One subsystem of Lactobacillus rhamnosus strain Lrh18 (Tjmoutinho/Lactobacillus), a genome-scale metabolic model of Lacticaseibacillus rhamnosus: 3 reactions and 2 genes.
The model file names no subsystems; reactions are grouped by the subsystem or pathway that their identifiers have in BiGG, VMH, KEGG or MetaCyc, so a group may be only a fragment of its pathway.

- NAD + 4-Hydroxy-5-phenyltetrahydro-1,3-oxazin-2-one ⇌ NADH + H+ + 5-Phenyl-1,3-oxazinane-2,4-dione in the cytosol. 4-hydroxy-5-phenyltetrahydro-1,3-oxazin-2-one:NAD+ oxidoreductase (EC 1.1.1.1), encoded by 47715_._164_._peg_._1454 or 47715_._164_._peg_._2685.
- NADH + H+ + Aldophosphamide ⇌ NAD + Alcophosphamide in the cytosol. alcophosphamide:NAD+ oxidoreductase (EC 1.1.1.1), encoded by 47715_._164_._peg_._1454 or 47715_._164_._peg_._2685.
- NAD + 2-Phenyl-1,3-propanediol monocarbamate ⇌ NADH + H+ + 3-Carbamoyl-2-phenylpropionaldehyde in the cytosol. 2-phenyl-1,3-propanediol monocarbamate:NAD+ oxidoreductase (EC 1.1.1.1), encoded by 47715_._164_._peg_._1454 or 47715_._164_._peg_._2685.

Subsystem: Drug metabolism - cytochrome P450